AGORA2 Lactobacillus paracasei subsp paracasei Lpp17: Butanoate metabolism
Organism: Lactobacillus paracasei subsp paracasei Lpp17
3 reactions and 5 genes.
Reactions are grouped by the subsystem they have in other AGORA2 strains.

1. acetolactate decarboxylase (ACLDC), EC 4.1.1.5
   (S)-2-Acetolactate + H+ → (R)-Acetoin + CO2  (cytoplasm)
   Genes: LPP17_RS08865 or WP_016385335.1

2. Butyrate kinase, reversible (BUTKr), EC 2.7.2.7
   ATP + Butyrate ⇌ ADP + Butanoyl phosphate  (cytoplasm)
   Genes: WP_016385416.1 or LPP17_RS07210

3. succinate-semialdehyde dehydrogenase (NAD), reversible (SSALxr), EC 1.2.1.16, 1.2.1.24
   H2O + NAD+ + Succinic semialdehyde ⇌ 2 H+ + NADH + Succinate  (cytoplasm)
   Genes: LPP17_RS01545